A KEGG organism pathway
Organism: Listeria monocytogenes EGD-e (serotype 1/2a) (Prokaryotes > Bacteria > Bacilli > Listeria)
Derived from the reference map by orthology, which does not show that the pathway is active here.

Reactions
- UDP-N-acetyl-alpha-D-glucosamine => UDP-N-acetyl-3-(1-carboxyvinyl)-D-glucosamine. Phosphoenolpyruvate + UDP-N-acetyl-alpha-D-glucosamine <=> UDP-N-acetyl-3-(1-carboxyvinyl)-D-glucosamine + Orthophosphate (R00660, EC 2.5.1.7). Catalysed by UDP-N-acetylglucosamine 1-carboxyvinyltransferase: murA (lmo2526), murZ (lmo2552).
- UDP-N-acetyl-3-(1-carboxyvinyl)-D-glucosamine => UDP-N-acetylmuramate. UDP-N-acetylmuramate + NAD+ <=> UDP-N-acetyl-3-(1-carboxyvinyl)-D-glucosamine + NADH + H+ (R03191, EC 1.3.1.98). Catalysed by UDP-N-acetylmuramate dehydrogenase: murB (lmo1420).
- UDP-N-acetylmuramate => UDP-N-acetylmuramoyl-L-alanine. ATP + UDP-N-acetylmuramate + L-Alanine <=> ADP + Orthophosphate + UDP-N-acetylmuramoyl-L-alanine (R03193, EC 6.3.2.8). Catalysed by UDP-N-acetylmuramate--alanine ligase: murC (lmo1605).
- UDP-N-acetylmuramoyl-L-alanine => UDP-N-acetylmuramoyl-L-alanyl-D-glutamate. ATP + UDP-N-acetylmuramoyl-L-alanine + D-Glutamate <=> ADP + Orthophosphate + UDP-N-acetylmuramoyl-L-alanyl-D-glutamate (R02783, EC 6.3.2.9). Catalysed by UDP-N-acetylmuramoylalanine--D-glutamate ligase: murD (lmo2036).
- UDP-N-acetylmuramoyl-L-alanyl-gamma-D-glutamyl-L-lysine + D-Alanyl-D-alanine => UDPMurNAc(oyl-L-Ala-D-gamma-Glu-L-Lys-D-Ala-D-Ala). ATP + UDP-N-acetylmuramoyl-L-alanyl-gamma-D-glutamyl-L-lysine + D-Alanyl-D-alanine <=> ADP + Orthophosphate + UDPMurNAc(oyl-L-Ala-D-gamma-Glu-L-Lys-D-Ala-D-Ala) (R04573, EC 6.3.2.10). Catalysed by UDP-N-acetylmuramoyl-tripeptide--D-alanyl-D-alanine ligase: murF (lmo0856).
- UDPMurNAc(oyl-L-Ala-D-gamma-Glu-L-Lys-D-Ala-D-Ala) + di-trans,poly-cis-Undecaprenyl phosphate => MurAc(oyl-L-Ala-D-gamma-Glu-L-Lys-D-Ala-D-Ala)-diphospho-undecaprenol. UDPMurNAc(oyl-L-Ala-D-gamma-Glu-L-Lys-D-Ala-D-Ala) + di-trans,poly-cis-Undecaprenyl phosphate <=> UMP + MurAc(oyl-L-Ala-D-gamma-Glu-L-Lys-D-Ala-D-Ala)-diphospho-undecaprenol (R05629, EC 2.7.8.13). Catalysed by phospho-N-acetylmuramoyl-pentapeptide-transferase: mraY (lmo2037).
- MurAc(oyl-L-Ala-D-gamma-Glu-L-Lys-D-Ala-D-Ala)-diphospho-undecaprenol => Undecaprenyl-diphospho-N-acetylmuramoyl-(N-acetylglucosamine)-L-alanyl-gamma-D-glutamyl-L-lysyl-D-alanyl-D-alanine. MurAc(oyl-L-Ala-D-gamma-Glu-L-Lys-D-Ala-D-Ala)-diphospho-undecaprenol + UDP-N-acetyl-alpha-D-glucosamine <=> Undecaprenyl-diphospho-N-acetylmuramoyl-(N-acetylglucosamine)-L-alanyl-gamma-D-glutamyl-L-lysyl-D-alanyl-D-alanine + UDP (R05662, EC 2.4.1.227). Catalysed by UDP-N-acetylglucosamine--N-acetylmuramyl-(pentapeptide) pyrophosphoryl-undecaprenol N-acetylglucosamine transferase: murG (lmo2035).
- UDP-N-acetylmuramoyl-L-alanyl-D-glutamate => UDP-N-acetylmuramoyl-L-alanyl-gamma-D-glutamyl-meso-2,6-diaminopimelate. ATP + UDP-N-acetylmuramoyl-L-alanyl-D-glutamate + meso-2,6-Diaminoheptanedioate <=> ADP + Orthophosphate + UDP-N-acetylmuramoyl-L-alanyl-gamma-D-glutamyl-meso-2,6-diaminopimelate (R02788, EC 6.3.2.13). Catalysed by UDP-N-acetylmuramoyl-L-alanyl-D-glutamate--2,6-diaminopimelate ligase: murE (lmo2038).
- UDP-N-acetylmuramoyl-L-alanyl-gamma-D-glutamyl-meso-2,6-diaminopimelate + D-Alanyl-D-alanine => UDP-N-acetylmuramoyl-L-alanyl-D-glutamyl-6-carboxy-L-lysyl-D-alanyl-D-alanine. ATP + UDP-N-acetylmuramoyl-L-alanyl-gamma-D-glutamyl-meso-2,6-diaminopimelate + D-Alanyl-D-alanine <=> ADP + Orthophosphate + UDP-N-acetylmuramoyl-L-alanyl-D-glutamyl-6-carboxy-L-lysyl-D-alanyl-D-alanine (R04617, EC 6.3.2.10). Catalysed by UDP-N-acetylmuramoyl-tripeptide--D-alanyl-D-alanine ligase: murF.
- UDP-N-acetylmuramoyl-L-alanyl-D-glutamyl-6-carboxy-L-lysyl-D-alanyl-D-alanine + di-trans,poly-cis-Undecaprenyl phosphate => Undecaprenyl-diphospho-N-acetylmuramoyl-L-alanyl-D-glutamyl-meso-2,6-diaminopimeloyl-D-alanyl-D-alanine. UDP-N-acetylmuramoyl-L-alanyl-D-glutamyl-6-carboxy-L-lysyl-D-alanyl-D-alanine + di-trans,poly-cis-Undecaprenyl phosphate <=> UMP + Undecaprenyl-diphospho-N-acetylmuramoyl-L-alanyl-D-glutamyl-meso-2,6-diaminopimeloyl-D-alanyl-D-alanine (R05630, EC 2.7.8.13). Catalysed by phospho-N-acetylmuramoyl-pentapeptide-transferase: mraY.
- Undecaprenyl-diphospho-N-acetylmuramoyl-L-alanyl-D-glutamyl-meso-2,6-diaminopimeloyl-D-alanyl-D-alanine => Undecaprenyl-diphospho-N-acetylmuramoyl-(N-acetylglucosamine)-L-alanyl-D-glutamyl-meso-2,6-diaminopimeloyl-D-alanyl-D-alanine. Undecaprenyl-diphospho-N-acetylmuramoyl-L-alanyl-D-glutamyl-meso-2,6-diaminopimeloyl-D-alanyl-D-alanine + UDP-N-acetyl-alpha-D-glucosamine <=> Undecaprenyl-diphospho-N-acetylmuramoyl-(N-acetylglucosamine)-L-alanyl-D-glutamyl-meso-2,6-diaminopimeloyl-D-alanyl-D-alanine + UDP (R05032, EC 2.4.1.227). Catalysed by UDP-N-acetylglucosamine--N-acetylmuramyl-(pentapeptide) pyrophosphoryl-undecaprenol N-acetylglucosamine transferase: murG.
- UDP-N-acetyl-3-(1-carboxyvinyl)-D-glucosamine => UDP-N-acetylmuramate. UDP-N-acetylmuramate + NADP+ <=> UDP-N-acetyl-3-(1-carboxyvinyl)-D-glucosamine + NADPH + H+ (R03192, EC 1.3.1.98). Catalysed by UDP-N-acetylmuramate dehydrogenase: murB.
- D-Alanine <=> D-Alanyl-D-alanine. ATP + 2 D-Alanine <=> ADP + Orthophosphate + D-Alanyl-D-alanine (R01150, EC 6.3.2.4). Catalysed by D-alanine-D-alanine ligase: ddl (lmo0855).
- di-trans,poly-cis-Undecaprenol => di-trans,poly-cis-Undecaprenyl phosphate. ATP + di-trans,poly-cis-Undecaprenol <=> ADP + di-trans,poly-cis-Undecaprenyl phosphate (R05626, EC 2.7.1.66). Catalysed by undecaprenol kinase: lmo1464.
- trans,trans-Farnesyl diphosphate => di-trans,poly-cis-Undecaprenyl diphosphate. trans,trans-Farnesyl diphosphate + 8 Isopentenyl diphosphate <=> di-trans,poly-cis-Undecaprenyl diphosphate + 8 Diphosphate (R06447, EC 2.5.1.31). Catalysed by undecaprenyl diphosphate synthase: lmo1315.
- di-trans,poly-cis-Undecaprenyl diphosphate => di-trans,poly-cis-Undecaprenyl phosphate. di-trans,poly-cis-Undecaprenyl diphosphate + H2O <=> di-trans,poly-cis-Undecaprenyl phosphate + Orthophosphate (R05627, EC 3.6.1.27). Catalysed by undecaprenyl-diphosphatase: lmo1623, lmo2017.

Other genes on the map
- pbpA (lmo1892): penicillin-binding protein 2A [K05366; EC 2.4.99.28, 3.4.16.4]
- lmo2229: penicillin-binding protein [K12555; EC 2.4.99.28, 3.4.16.4]
- pbpB (lmo2039): penicillin-binding protein 2B [K08724]
- lmo1438: penicillin-binding protein [K21465]
- lmo2754: D-alanyl-D-alanine carboxypeptidase [K07258; EC 3.4.16.4]
- lmo1855: D-alanyl-D-alanine carboxypeptidase [K07260; EC 3.4.17.14]

Name of this pathway: Peptidoglycan biosynthesis - Listeria monocytogenes EGD-e (serotype 1/2a)
KEGG pathway lmo00550
Class: Metabolism > Glycan biosynthesis and metabolism
